AGORA2 Mycobacterium abscessus 3A 0122 R: Nucleotide salvage pathway
Organism: Mycobacterium abscessus 3A 0122 R
4 reactions and 4 genes.
Reactions are grouped by the subsystem they have in other AGORA2 strains.

1. Adenine Phosphoribosyltransferase, EC 2.4.2.7, 2.4.2.8
   Adenine + 5-Phospho-alpha-D-ribose 1-diphosphate -> AMP + Diphosphate  (cytoplasm)
   Genes: HJ87_RS10955

2. Guanine Phosphoribosyltransferase, EC 2.4.2.22, 2.4.2.7, 2.4.2.8
   Guanine + 5-Phospho-alpha-D-ribose 1-diphosphate -> GMP + Diphosphate  (cytoplasm)
   Genes: HJ87_RS22250

3. Hypoxanthine Phosphoribosyltransferase (Hypoxanthine), EC 2.4.2.8
   Hypoxanthine + 5-Phospho-alpha-D-ribose 1-diphosphate -> IMP + Diphosphate  (cytoplasm)
   Genes: HJ87_RS22250

4. uracil phosphoribosyltransferase, EC 2.4.2.9
   5-Phospho-alpha-D-ribose 1-diphosphate + uracil -> Diphosphate + UMP  (cytoplasm)
   Genes: HJ87_RS11180 and (HJ87_RS06725 or HJ87_RS11180)

Genes: HJ87_RS10955, HJ87_RS22250, HJ87_RS11180, HJ87_RS06725